Arginine and Proline Metabolism in an organism or community that the file does not name
Subsystem of 134 (SBRG/bigg_models), a genome-scale metabolic model of an organism or community that the file does not name. It holds 41 reactions and 40 genes.

1. Acetylornithine deacetylase, EC 3.5.1.14, 3.5.1.16
   N2-Acetyl-L-ornithine + H2O => Ornithine + Acetate  (cytosol)
   Genes: EcHS_A4191

2. Ornithine carbamoyltransferase, EC 2.1.3.3
   Ornithine + Carbamoyl phosphate <=> Phosphate + L-Citrulline + H+  (cytosol)
   Genes: EcHS_A4510 or EcHS_A4510

3. Argininosuccinate synthase, EC 6.3.4.5
   L-Aspartate + L-Citrulline + ATP => Diphosphate + H+ + AMP + N(omega)-(L-Arginino)succinate  (cytosol)
   Genes: EcHS_A3364

4. Argininosuccinate lyase, EC 4.3.2.1
   N(omega)-(L-Arginino)succinate <=> Fumarate + L-Arginine  (cytosol)
   Genes: EcHS_A4194

5. Arginine decarboxylase, EC 4.1.1.19
   H+ + L-Arginine => Agmatine + CO2  (cytosol)
   Genes: EcHS_A4358

6. Agmatinase, EC 3.5.3.11
   H2O + Agmatine => Putrescine + Urea  (cytosol)
   Genes: EcHS_A3095

7. Putrescine Transaminase, EC 2.6.1.29, 2.6.1.82
   2-Oxoglutarate + Putrescine => L-Glutamate + 4-Aminobutanal  (cytosol)
   Genes: EcHS_A3255

8. Aminobutyraldehyde dehydrogenase, EC 1.2.1.-, 1.2.1.19, 1.2.1.3
   Nicotinamide adenine dinucleotide + H2O + 4-Aminobutanal => 4-Aminobutanoate + Nicotinamide adenine dinucleotide - reduced + 2 H+  (cytosol)
   Genes: EcHS_A1528

9. 4-aminobutyrate transaminase, EC 2.6.1.19
   4-Aminobutanoate + 2-Oxoglutarate => Succinic semialdehyde + L-Glutamate  (cytosol)
   Genes: EcHS_A2797 or EcHS_A1417

10. N-acetylglutamate synthase, EC 2.3.1.1
   Acetyl-CoA + L-Glutamate => Coenzyme A + N-Acetyl-L-glutamate + H+  (cytosol)
   Genes: EcHS_A2964

11. Acetylglutamate kinase, EC 2.7.2.8
   ATP + N-Acetyl-L-glutamate => ADP + N-Acetyl-L-glutamyl 5-phosphate  (cytosol)
   Genes: EcHS_A4193

12. N-acetyl-g-glutamyl-phosphate reductase, EC 1.2.1.38
   Phosphate + N-Acetyl-L-glutamate 5-semialdehyde + Nicotinamide adenine dinucleotide phosphate <=> H+ + N-Acetyl-L-glutamyl 5-phosphate + Nicotinamide adenine dinucleotide phosphate - reduced  (cytosol)
   Genes: EcHS_A4192

13. Acetylornithine transaminase, EC 2.6.1.11
   N2-Acetyl-L-ornithine + 2-Oxoglutarate <=> N-Acetyl-L-glutamate 5-semialdehyde + L-Glutamate  (cytosol)
   Genes: EcHS_A1831 or EcHS_A3556

14. N-acetylornithine deacetylase
   H2O + N-Acetyl-L-glutamate 5-semialdehyde => Acetate + L-Glutamate 5-semialdehyde  (cytosol)
   Genes: EcHS_A4191

15. L-glutamate 5-semialdehyde dehydratase (spontaneous)
   L-Glutamate 5-semialdehyde => H2O + H+ + 1-Pyrroline-5-carboxylate  (cytosol)
   Genes: none (spontaneous)

16. 1-pyrroline-5-carboxylate dehydrogenase, EC 1.2.1.88, 1.5.1.12
   1-Pyrroline-5-carboxylate + Nicotinamide adenine dinucleotide + 2 H2O => H+ + Nicotinamide adenine dinucleotide - reduced + L-Glutamate  (cytosol)
   Genes: EcHS_A1129

17. Glutamate 5-kinase, EC 2.7.2.11
   ATP + L-Glutamate => ADP + L-Glutamate 5-phosphate  (cytosol)
   Genes: EcHS_A0269

18. Glutamate-5-semialdehyde dehydrogenase, EC 1.2.1.41
   H+ + L-Glutamate 5-phosphate + Nicotinamide adenine dinucleotide phosphate - reduced => Phosphate + L-Glutamate 5-semialdehyde + Nicotinamide adenine dinucleotide phosphate  (cytosol)
   Genes: EcHS_A0270

19. 2-keto-4-methylthiobutyrate transamination, EC 2.6.1.5, 2.6.1.57
   2-keto-4-methylthiobutyrate + L-Glutamate => L-Methionine + 2-Oxoglutarate  (cytosol)
   Genes: EcHS_A4294

20. Succinylornithine transaminase, EC 2.6.1.81
   N2-Succinyl-L-ornithine + 2-Oxoglutarate => N2-Succinyl-L-glutamate 5-semialdehyde + L-Glutamate  (cytosol)
   Genes: EcHS_A1831

21. Succinylglutamic semialdehyde dehydrogenase, EC 1.2.1.71
   Nicotinamide adenine dinucleotide + N2-Succinyl-L-glutamate 5-semialdehyde + H2O => N2-Succinyl-L-glutamate + Nicotinamide adenine dinucleotide - reduced + 2 H+  (cytosol)
   Genes: EcHS_A1829

22. Succinylglutamate desuccinylase, EC 3.5.1.96
   H2O + N2-Succinyl-L-glutamate => L-Glutamate + Succinate  (cytosol)
   Genes: EcHS_A1827

23. Pyrroline-5-carboxylate reductase, EC 1.5.1.2
   1-Pyrroline-5-carboxylate + Nicotinamide adenine dinucleotide phosphate - reduced + 2 H+ => L-Proline + Nicotinamide adenine dinucleotide phosphate  (cytosol)
   Genes: EcHS_A0454

24. Proline dehydrogenase, EC 1.5.-.-, 1.5.99.8
   Flavin adenine dinucleotide oxidized + L-Proline => Flavin adenine dinucleotide reduced + 1-Pyrroline-5-carboxylate + H+  (cytosol)
   Genes: EcHS_A1129

25. Gamma-hydroxybutyrate dehydrogenase (NADH), EC 1.1.1.61
   Succinic semialdehyde + Nicotinamide adenine dinucleotide - reduced + H+ <=> Nicotinamide adenine dinucleotide + gamma-hydroxybutyrate  (cytosol)
   Genes: EcHS_A4104

26. Succinate-semialdehyde dehydrogenase (NAD), EC 1.2.1.16, 1.2.1.24
   Nicotinamide adenine dinucleotide + H2O + Succinic semialdehyde => Succinate + Nicotinamide adenine dinucleotide - reduced + 2 H+  (cytosol)
   Genes: EcHS_A1607

27. Succinate-semialdehyde dehydrogenase (NADP), EC 1.2.1.16, 1.2.1.79
   H2O + Succinic semialdehyde + Nicotinamide adenine dinucleotide phosphate => Succinate + Nicotinamide adenine dinucleotide phosphate - reduced + 2 H+  (cytosol)
   Genes: EcHS_A2796 or EcHS_A1607

28. Spermidine synthase, EC 2.5.1.16
   Putrescine + S-Adenosylmethioninamine => Spermidine + 5-Methylthioadenosine + H+  (cytosol)
   Genes: EcHS_A0125

29. Methylthioadenosine nucleosidase, EC 3.2.2.16, 3.2.2.9
   H2O + 5-Methylthioadenosine => 5-Methylthio-D-ribose + Adenine  (cytosol)
   Genes: EcHS_A0163

30. Glutathionylspermidine synthetase, EC 6.3.1.8, 6.3.1.9
   Reduced glutathione + ATP + Spermidine => Glutathionylspermidine + H+ + Phosphate + ADP  (cytosol)
   Genes: EcHS_A3168

31. Glutathionylspermidine amidase, EC 3.5.1.-, 3.5.1.78
   H2O + Glutathionylspermidine => Reduced glutathione + Spermidine  (cytosol)
   Genes: EcHS_A3168

32. Spermidine acetyltransferase, EC 2.3.1.57
   Spermidine + Acetyl-CoA => Coenzyme A + N1-Acetylspermidine + H+  (cytosol)
   Genes: EcHS_A1657

33. Spermidine acetyltransferase (N8), EC 2.3.1.57, 2.6.1.29
   Acetyl-CoA + Spermidine => Coenzyme A + H+ + N8-Acetylspermidine  (cytosol)
   Genes: EcHS_A1657

34. Arginine succinyltransferase, EC 2.3.1.109
   Succinyl-CoA + L-Arginine => Coenzyme A + H+ + N2-Succinyl-L-arginine  (cytosol)
   Genes: EcHS_A1830

35. Succinylarginine dihydrolase, EC 3.5.3.23
   2 H2O + 2 H+ + N2-Succinyl-L-arginine => 2 Ammonium + N2-Succinyl-L-ornithine + CO2  (cytosol)
   Genes: EcHS_A1828

36. Ornithine Decarboxylase, EC 4.1.1.17
   H+ + Ornithine => Putrescine + CO2  (cytosol)
   Genes: EcHS_A3126

37. Adenosylmethionine decarboxylase, EC 4.1.1.50
   S-Adenosyl-L-methionine + H+ => S-Adenosylmethioninamine + CO2  (cytosol)
   Genes: EcHS_A0124

38. Aminopropylcadaverine synthase, EC 2.5.1, 2.5.1.16
   1,5-Diaminopentane + S-Adenosylmethioninamine => N-3-aminopropyl-1,5-diaminopentane + 5-Methylthioadenosine + H+  (cytosol)
   Genes: EcHS_A0125

39. Aminopeptidase (pro-gly)
   H2O + L-Prolinylglycine => L-Proline + Glycine  (cytosol)
   Genes: EcHS_A4516 or EcHS_A0264 or EcHS_A2674 or EcHS_A1041

40. Arginine decarboxylase, EC 4.1.1.19
   L-Arginine + H+ => Agmatine + CO2  (periplasm)
   Genes: EcHS_A3096

41. Carbamoyl-phosphate synthase (glutamine-hydrolysing), EC 6.3.5.5
   Bicarbonate + H2O + 2 ATP + L-Glutamine => 2 ADP + 2 H+ + Phosphate + L-Glutamate + Carbamoyl phosphate  (cytosol)
   Genes: EcHS_A0035 and EcHS_A0036